One subsystem of AGORA2 Escherichia coli KTE66, a genome-scale metabolic model of Escherichia coli KTE66, version 2.01: 15 reactions and 23 genes.

1. galactose-6-phosphate isomerase, EC 5.3.1.26
   6-Phospho-D-galactose ⇌ D-Tagatose 6-phosphate  (cytosol)
   Genes: A1U5_RS21580 or WP_001558539.1

2. Galactitol-1-phosphate dehydrogenase, EC 1.1.1.251
   Galactitol 1-phosphate + NAD+ ⇌ H+ + NADH + D-Tagatose 6-phosphate  (cytosol)
   Genes: (WP_001559412.1 or A1U5_RS11515) or (A1U5_RS11515 or WP_001559412.1)

3. galactonate dehydratase, EC 4.2.1.6
   D-Galactonate → 2-Dehydro-3-deoxy-D-galactonate + H2O  (cytosol)
   Genes: (WP_000705007.1 or A1U5_RS02275) or (WP_000705007.1 or A1U5_RS02275)

4. 2-dehydro-3-deoxygalactonokinase, EC 2.7.1.58
   2-Dehydro-3-deoxy-D-galactonate + ATP → 2-Dehydro-3-deoxy-D-galactonate 6-phosphate + ADP + H+  (cytosol)
   Genes: A1U5_RS02265

5. 2-dehydro-3-deoxy-6-phosphogalactonate aldolase, EC 4.1.2.21
   2-Dehydro-3-deoxy-D-galactonate 6-phosphate ⇌ Glyceraldehyde 3-phosphate + Pyruvate  (cytosol)
   Genes: A1U5_RS02270 or A1U5_RS05405

6. Tagatose-bisphosphate aldolase, EC 4.1.2.40
   D-Tagatose 1,6-biphosphate ⇌ Dihydroxyacetone phosphate + Glyceraldehyde 3-phosphate  (cytosol)
   Genes: A1U5_RS05025

7. galactitol-1-phosphate:NAD+ oxidoreductase
   Galactitol 1-phosphate + NAD+ ⇌ L-Tagatose 6-phosphate + NADH  (cytosol)
   Genes: WP_001559412.1 or A1U5_RS11515

8. 3-Ketolactose galactohydrolase
   3-Ketolactose + H2O ⇌ 3-Keto-beta-D-galactose + beta D-glucose  (cytosol)
   Genes: WP_001558680.1 or A1U5_RS20150

9. b-galactosidase, EC 3.2.1.23
   H2O + Lactose → D-Galactose + D-glucose  (cytosol)
   Genes: (WP_001558680.1 or A1U5_RS20150) or (A1U5_RS20150 or WP_001558680.1)

10. Galactokinase, EC 2.7.1.6
   ATP + D-Galactose → ADP + D-galactopyranose 1-phosphate + H+  (cytosol)
   Genes: WP_000053427.1 or A1U5_RS18100

11. Galactose-1-Phosphate Uridylyltransferase, EC 2.7.7.10, 2.7.7.64
   D-galactopyranose 1-phosphate + H+ + UTP ⇌ Diphosphate + UDP-D-galactose(2-)  (cytosol)
   Genes: WP_001558861.1 or A1U5_RS18095

12. UDPglucose 4-Epimerase, EC 5.1.3.2
   UDPglucose ⇌ UDP-D-galactose(2-)  (cytosol)
   Genes: WP_001265443.1 or A1U5_RS18090

13. UDPglucose-Hexose-1-Phosphate Uridylyltransferase, EC 2.7.7.12
   D-galactopyranose 1-phosphate + UDPglucose ⇌ D-Glucose 1-phosphate + UDP-D-galactose(2-)  (cytosol)

14. UTP-Glucose-1-Phosphate Uridylyltransferase, EC 2.7.7.9
   D-Glucose 1-phosphate + H+ + UTP ⇌ Diphosphate + UDPglucose  (cytosol)
   Genes: A1U5_RS15870 or WP_000718995.1 or A1U5_RS11725 or WP_000183060.1

15. 1,4-Lactone hydroxyacylhydrolase
   1,4-Lactone + H2O ⇌ 4-Hydroxyacid + H+  (cytosol)
   Genes: WP_000635534.1

Subsystem: Galactose metabolism